One subsystem of AGORA2 Escherichia coli BCE019 MS 13, a genome-scale metabolic model of Escherichia coli BCE019 MS 13, version 2.01: 26 reactions and 47 genes.

reaction | equation | compartment | EC | gene rule | PMID
D-Fructose 2-phosphate phosphatase | beta-D-Fructose 2-phosphate + Water <-> D-Fructose + proton + hydrogenphosphate | cytosol | - | WP_001299673.1 | -
Hexokinase (D-Fructose:ATP) | ATP + D-Fructose -> ADP + D-Fructose 6-phosphate + proton | cytosol | 2.7.1.1, 2.7.1.4 | - | -
ADP:D-fructose-6-phosphate 1-phosphotransferase | ADP + D-Fructose 6-phosphate <-> AMP + D-Fructose 1,6-bisphosphate + proton | cytosol | - | WP_000621647.1 or WP_001300603.1 or ECBCE019MS13_RS00985 or ECBCE019MS13_RS04510 | -
mannitol-1-phosphate 5-dehydrogenase | D-Mannitol 1-phosphate + Nicotinamide adenine dinucleotide <-> D-Fructose 6-phosphate + proton + Nicotinamide adenine dinucleotide - reduced | cytosol | 1.1.1.17 | (WP_071524900.1 or ECBCE019MS13_RS05340 or WP_000645420.1 or WP_071594496.1) or (WP_000645420.1 or WP_071594496.1 or WP_071524900.1 or ECBCE019MS13_RS05340) | -
Mannose-6-Phosphate Isomerase | D-Mannose 6-phosphate <-> D-Fructose 6-phosphate | cytosol | 5.3.1.8 | WP_001170664.1 or ECBCE019MS13_RS13530 or ECBCE019MS13_RS15990 or ECBCE019MS13_RS13615 | -
sorbitol-6-phosphate dehydrogenase | Nicotinamide adenine dinucleotide + D-Sorbitol 6-phosphate <-> D-Fructose 6-phosphate + proton + Nicotinamide adenine dinucleotide - reduced | cytosol | 1.1.1.140 | ECBCE019MS13_RS10360 or ECBCE019MS13_RS10360 | -
Ketohexokinase | ATP + D-Fructose -> ADP + D-Fructose 1-phosphate + proton | cytosol | 2.7.1.3 | ECBCE019MS13_RS00615 | -
D-Fructose 1-Phosphate D-Glyceraldehyde-3-Phosphate-Lyase | D-Fructose 1-phosphate <-> Dihydroxyacetone phosphate + D-Glyceraldehyde | cytosol | 4.1.2.13 | ECBCE019MS13_RS09360 or WP_000440781.1 | -
L-fuculose 1-phosphate aldolase | L-Fuculose 1-phosphate <-> Dihydroxyacetone phosphate + (S)-lactaldehyde | cytosol | 4.1.2.17 | ECBCE019MS13_RS09880 or ECBCE019MS13_RS07985 | -
Triokinase | ATP + D-Glyceraldehyde -> ADP + Glyceraldehyde 3-phosphate + proton | cytosol | 2.7.1.28 | WP_000706355.1 or ECBCE019MS13_RS21115 | -
D-mannitol dehydrogenase | D-Mannitol + Nicotinamide adenine dinucleotide <-> D-Fructose + proton + Nicotinamide adenine dinucleotide - reduced | cytosol | 1.1.1.67, 1.1.1.11 | WP_001005232.1 or ECBCE019MS13_RS13340 | -
xylose isomerase | D-glucose <-> D-Fructose | cytosol | 5.3.1.5 | (ECBCE019MS13_RS05505 or WP_001149581.1) or (ECBCE019MS13_RS03280 or WP_001699493.1) | -
ATP:erythritol 4-phosphotransferase | ATP + Erythritol <-> ADP + D-Erythritol 4-phosphate | cytosol | - | WP_001499967.1 or ECBCE019MS13_RS03705 | -
Fructose-2, 6-Bisphosphate 2-Phosphatase | beta-D-fructofuranose 2,6-bisphosphate(4-) + Water -> D-Fructose 6-phosphate + hydrogenphosphate | cytosol | 3.1.3.46 | ECBCE019MS13_RS21280 | -
L-fucose isomerase | L-fucose <-> L-fuculose | cytosol | 5.3.1.25 | WP_001394714.1 or ECBCE019MS13_RS09865 | -
L-fuculokinase | ATP + L-fuculose -> ADP + L-Fuculose 1-phosphate + proton | cytosol | 2.7.1.51 | (ECBCE019MS13_RS09860 or WP_001698997.1) or WP_001171693.1 | -
Fucokinase | ATP + L-fucose -> ADP + L-Fucose 1-phosphate + proton | cytosol | 2.7.1.52 | WP_000091263.1 or ECBCE019MS13_RS12965 | -
Hexokinase (D-Mannose:ATP) | ATP + D-Mannose -> ADP + proton + D-Mannose 6-phosphate | cytosol | 2.7.1.1, 2.7.1.7 | - | -
Phosphomannomutase | D-Mannose 1-phosphate <-> D-Mannose 6-phosphate | cytosol | 5.4.2.8 | ECBCE019MS13_RS13535 or ECBCE019MS13_RS13620 | -
Mannose-1-Phosphate Guanylyltransferase (GDP) | GDP + proton + D-Mannose 1-phosphate -> GDP-alpha-D-mannose(2-) + hydrogenphosphate | cytosol | 2.7.7.22 | (ECBCE019MS13_RS13530 or ECBCE019MS13_RS13615) or (ECBCE019MS13_RS13615 or ECBCE019MS13_RS13530) | -
GDP-D-Mannose Dehydratase | GDP-alpha-D-mannose(2-) -> GDP-4-dehydro-6-deoxy-alpha-D-mannose(2-) + Water | cytosol | 4.2.1.47 | WP_000048190.1 or ECBCE019MS13_RS13510 | -
GDP-L-Fucose Synthase | GDP-4-dehydro-6-deoxy-alpha-D-mannose(2-) + proton + Nicotinamide adenine dinucleotide phosphate - reduced -> GDP-L-fucose(2-) + Nicotinamide adenine dinucleotide phosphate | cytosol | 1.1.1.271 | ECBCE019MS13_RS13515 | -
Alpha-galactosidase (EC 3.2.1.22) | Water + mannotriose (beta-1,4) <-> D-Galactose + Melibiose | cytosol | 3.2.1.22 | ECBCE019MS13_RS02795 | -
mannitol 1 phosphatase | Water + D-Mannitol 1-phosphate -> D-Mannitol + hydrogenphosphate | cytosol | - | ECBCE019MS13_RS18875 | -
rhamnulokinase | ATP + L-Rhamnulose -> ADP + proton + L-Rhamnulose 1-phosphate | cytosol | 2.7.1.5 | ECBCE019MS13_RS00600 | -
salicylaldehyde:NAD+ oxidoreductase | Water + Nicotinamide adenine dinucleotide + Salicylaldehyde <-> 2 proton + Nicotinamide adenine dinucleotide - reduced + Salicylic acid, o-Hydroxybenzoic acid | cytosol | - | WP_001375360.1 or ECBCE019MS13_RS06505 | -

Genes: WP_000621647.1, WP_001300603.1, ECBCE019MS13_RS00985, ECBCE019MS13_RS04510, WP_001299673.1, WP_001499967.1, ECBCE019MS13_RS03705, ECBCE019MS13_RS09360, WP_000440781.1, ECBCE019MS13_RS21280, WP_001394714.1, ECBCE019MS13_RS09865, ECBCE019MS13_RS09860, WP_001698997.1, WP_001171693.1, ECBCE019MS13_RS09880, ECBCE019MS13_RS07985, WP_000091263.1, ECBCE019MS13_RS12965, ECBCE019MS13_RS13515, WP_000048190.1, ECBCE019MS13_RS13510, ECBCE019MS13_RS00615, WP_071524900.1, ECBCE019MS13_RS05340, WP_000645420.1, WP_071594496.1, ECBCE019MS13_RS13530, ECBCE019MS13_RS13615, WP_001170664.1, ECBCE019MS13_RS15990, ECBCE019MS13_RS02795, WP_001005232.1, ECBCE019MS13_RS13340, ECBCE019MS13_RS18875, ECBCE019MS13_RS13535, ECBCE019MS13_RS13620, ECBCE019MS13_RS00600, ECBCE019MS13_RS10360, WP_001375360.1, ECBCE019MS13_RS06505, WP_000706355.1, ECBCE019MS13_RS21115, ECBCE019MS13_RS05505, WP_001149581.1, ECBCE019MS13_RS03280, WP_001699493.1

Subsystem: Fructose and mannose metabolism